Drug metabolism - other enzymes in Legionella pneumophila 2300/99 Alcoy
Subsystem of 423212.4 (emmamglass/PATHGENN), a genome-scale metabolic model of Legionella pneumophila 2300/99 Alcoy. It holds 16 reactions and 16 genes.
The model file names no subsystems; reactions are grouped by the subsystem or pathway that their identifiers have in BiGG, VMH, KEGG or MetaCyc, so a group may be only a fragment of its pathway.
Gene identifiers with a prefix, such as lpp:lpp1476, appear to be sequence matches in KEGG and can belong to other species.

reaction | equation | compartment | EC | gene rule | PMID
rxn11766_c: 6-Methylthiopurine 5'-Monophosphate Ribonucleotide:Diphosphate Phospho-D-Ribosyltransferase | 6-Methylmercaptopurine + PRPP ⇌ 6-Methylthioinosine-5'-monophosphate + PPi + H+ | cytosol | 2.4.2.8 | lpp:lpp1476 | -
rxn11767_c: S-Adenosyl-L-Methionine:6-Thioinosine 5'-Monophosphate S-Methyltransferase | S-Adenosyl-L-methionine + 6-Thioinosine 5'-monophosphate ⇌ S-Adenosyl-homocysteine + H+ + 6-Methylthioinosine-5'-monophosphate | cytosol | 2.1.1.67 | lpc:LPC_3119 | -
rxn11774_c: S-Adenosyl-L-Methionine:6-Thioguanosine Monophosphate S-Methyltransferase | S-Adenosyl-L-methionine + 6-Thioguanosine monophosphate ⇌ 6-Methylthioguanosine monophosphate + S-Adenosyl-homocysteine + H+ | cytosol | 2.1.1.67 | lpc:LPC_3119 | -
rxn11765_c: 6-Thioinosine 5'-Monophosphate:Diphosphate Phospho-D-Ribosyltransferase | Mercaptopurine + PRPP ⇌ 6-Thioinosine 5'-monophosphate + PPi + H+ | cytosol | 2.4.2.8 | lpp:lpp1476 | -
rxn11768_c: 6-thioinosine 5'-monophosphate:NAD+ oxidoreductase | H2O + NAD + 6-Thioinosine 5'-monophosphate ⇌ 6-Thioxanthine 5'-monophosphate + NADH + H+ | cytosol | 1.1.1.205 | lpc:LPC_3127 or lpo:LPO_1762 or mka:MK1600 | -
rxn11772_c: 6-Thioxanthine 5'-Monophosphate:L-Glutamine Amido-Ligase (Amp-Forming) | H2O + ATP + L-Glutamine + 6-Thioxanthine 5'-monophosphate ⇌ 6-Thioguanosine monophosphate + PPi + AMP + L-Glutamate + 3 H+ | cytosol | 6.3.5.2 | chv:CHELV3228_0390 or lpo:LPO_1761 or ftu:FTT_0909 | -
rxn11773_c: 6-Thioguanosine Monophosphate:Diphosphate Phospho-D-Ribosyltransferase | Thioguanine + PRPP ⇌ 6-Thioguanosine monophosphate + PPi + H+ | cytosol | 2.4.2.8 | lpp:lpp1476 | -
rxn11749_c: 5'-deoxy-5-fluorocytidine aminohydrolase | 5'-Deoxy-5-fluorocytidine + H2O + H+ ⇌ Doxifluridine + NH3 | cytosol | 3.5.4.5 | lpc:LPC_0851 | -
rxn11750_c: 5'-deoxy-5-fluorouridine:phosphate deoxy-alpha-D-ribosyltransferase | 5-FU + 5-Deoxyribose-1-phosphate → Phosphate + Doxifluridine | cytosol | 2.4.2.4 | lpc:LPC_2257 | -
rxn11758_c: 5-fluorodeoxyuridine:phosphate deoxy-alpha-D-ribosyltransferase | deoxyribose-1-phosphate + 5-FU → Floxuridine + Phosphate | cytosol | 2.4.2.4 | lpc:LPC_2257 | -
rxn11761_c: ATP:5-fluorodeoxyuridine 5'-phosphotransferase | Floxuridine + ATP ⇌ 5-Fluorodeoxyuridine monophosphate + ADP + H+ | cytosol | 2.7.1.21 | lpu:LPE509_02581 | -
rxn02629_c: S-Adenosyl-L-methionine:thiopurine S-methyltransferase | Thiopurine + S-Adenosyl-L-methionine → Thiopurine S-methylether + S-Adenosyl-homocysteine + H+ | cytosol | 2.1.1.67 | lpc:LPC_3119 | -
rxn11778_c: acetyl-CoA:acetylhydrazine N-acetyltransferase | Acetylhydrazine + Acetyl-CoA → Diacetylhydrazine + CoA | cytosol | 2.3.1.5 | mhib:MHIB_33190 | -
rxn11776_c: acetyl-CoA: isoniazid N-acetyltransferase | Isoniazid + Acetyl-CoA → N-Acetylisoniazid + CoA | cytosol | 2.3.1.5 | mhib:MHIB_33190 | -
rxn11757_c: 5-fluorouridine:phosphate alpha-D-ribosyltransferase | Ribose 1-phosphate + 5-FU → 5-Fluorouridine + Phosphate | cytosol | 2.4.2.3 | lpc:LPC_0832 | -
rxn11760_c: ATP:5-fluorouridine 5'-phosphotransferase | 5-Fluorouridine + ATP ⇌ 5-Fluorouridine monophosphate + ADP + H+ | cytosol | 2.7.1.48 | lpc:LPC_0630 or lpf:lpl1819 or lph:LPV_0627 | -